Triacylglycerol Metabolism TG(10:0/16:0/27:0) (SMP0006955, PW007813)

Organism: Saccharomyces cerevisiae
Category: Metabolite Pathway / Metabolic

Description
A triglyceride (TG, triacylglycerol, TAG, or triacylglyceride) is an ester derived from glycerol and three fatty acids. The biosynthesis of triacylglycerol is localized to the endoplasmic reticulum membrane and starts with glycerol 3-phosphate reacting with acyl-CoA through a glycerol-3-phosphate O-acyltransferase resulting in the release of lysophosphatidic acid (LPA). This, in turn, reacts with an acyl-CoA through a lipase complex resulting in the release of CoA and phosphatidic acid. Phosphatidic acid reacts with water through a phosphatidic acid phosphohydrolase 1 resulting in the release of a phosphate and a diacylglycerol. This reaction can be reversed through a CTP-dependent diacylglycerol kinase. The diacylglycerol reacts in the endoplasmic reticulum with an acyl-CoA through a diacylglycerol O-acyltransferase resulting in the release of coenzyme A and a triacylglycerol. Triacylglycerol metabolism begins with a reaction with water through lipase resulting in the release of a fatty acid, hydrogen ion, and a diacylglycerol. Diacylglycerol then reacts with a lipase 3 resulting in the release of a fatty acid and a monoacylglycerol. Monoacylglycerol reacts with monoglyceride lipase resulting in the release of a fatty acid in glycerol.

Reactions and transport
1. long-chain fatty acyl-CoA + Glycerol 3-phosphate => Coenzyme A + LPA(10:0/0:0); enzyme: Glycerol-3-phosphate O-acyltransferase (GPT2, SCT1); EC 2.3.1.15,2.3.1.42
2. LPA(10:0/0:0) + long-chain fatty acyl-CoA => Coenzyme A + PA(10:0/16:0); enzyme: oleoyl-CoA: lysophosphatidate acyltransferase (LOA1, ALE1, TGL4, SLC1, TGL5); EC 2.3.1.23,2.3.1.51
3. Water + PA(10:0/16:0) => DG(10:0/16:0/0:0) + Phosphate; enzyme: Phosphatidic acid phosphohydrolase 1 (PAH1); EC 3.1.3.4
4. DG(10:0/16:0/0:0) + Cytidine triphosphate => CDP + PA(10:0/16:0) + Hydrogen Ion; enzyme: CTP-dependent diacylglycerol kinase 1 (DGK1); EC 2.7.1.174
5. DG(10:0/16:0/0:0) + long-chain fatty acyl-CoA => Coenzyme A + TG(10:0/16:0/27:0); enzyme: Diacylglycerol O-acyltransferase 1 (DGA1); EC 2.3.1.20,2.3.1.22
6. Water + TG(10:0/16:0/27:0) => DG(10:0/16:0/0:0) + Hydrogen Ion + Fatty Acid; enzyme: triacylglycerol lipase complex (TGL3, TGL4, TGL5, TGL1, TGL2); EC 3.1.1.13
7. DG(10:0/16:0/0:0) + Water => MG(27:0/0:0/0:0) + Palmitic acid + Hydrogen Ion; enzyme: Lipase 3 (TGL3); EC 3.1.1.3
8. DG(10:0/16:0/0:0) + MG(27:0/0:0/0:0) => TG(10:0/16:0/27:0)
9. MG(27:0/0:0/0:0) + Water => Glycerol + Palmitic acid + Hydrogen Ion; enzyme: Monoglyceride lipase (YJU3); EC 3.1.1.23
10. long-chain fatty acyl-CoA + Glycerol 3-phosphate => Coenzyme A + LPA(10:0/0:0); enzyme: glycerol-3-phosphate O-acyltransferase / dihydroxyacetone phosphate acyltransferase (GPT2); EC 2.3.1.15,2.3.1.42

Proteins
Lipase 3 (TGL3, P40308); Lipase 2 (TGL2, P54857); Lipase 5 (TGL5, Q12043); Lipase 4 (TGL4, P36165); Diacylglycerol O-acyltransferase 1 (DGA1, Q08650); Sterol esterase TGL1 (TGL1, P34163); Monoglyceride lipase (YJU3, P28321); Glycerol-3-phosphate O-acyltransferase 2 (GPT2, P36148); Glycerol-3-phosphate O-acyltransferase 1 (SCT1, P32784); acyl-CoA:lyso-phospholipid acyltransferase (ALE1, Q08548); Probable 1-acyl-sn-glycerol-3-phosphate acyltransferase (SLC1, P33333); Lysophosphatidic acid:oleoyl-CoA acyltransferase 1 (LOA1, Q06508); glycerol-3-phosphate O-acyltransferase / dihydroxyacetone phosphate acyltransferase (GPT2, P36148); CTP-dependent diacylglycerol kinase 1 (DGK1, Q12382); Phosphatidic acid phosphohydrolase 1 (PAH1, P32567)

Metabolites
CDP; Coenzyme A; Cytidine triphosphate; DG(10:0/16:0/0:0); Fatty Acid; Glycerol; Glycerol 3-phosphate; Hydrogen Ion; LPA(10:0/0:0); MG(27:0/0:0/0:0); PA(10:0/16:0); Palmitic acid; Phosphate; TG(10:0/16:0/27:0); Water; long-chain fatty acyl-CoA

References
PMID 10515935, PMID 16916618, PMID 16267052, PMID 22345606, PMID 11544256, PMID 8196765, PMID 24374639, PMID 7608137, PMID 1332308, PMID 9169874, PMID 8972579, PMID 8203164, PMID 8408076, PMID 9169867